One subsystem of bin32.mdl (vicru93/Community-scale-metabolic-modelling-in-AD), a genome-scale metabolic model of an organism or community that the file does not name: 9 reactions and 14 genes.
The model file names no subsystems; reactions are grouped by the subsystem or pathway that their identifiers have in BiGG, VMH, KEGG or MetaCyc, so a group may be only a fragment of its pathway.

- H2O [cytosol] + ATP [cytosol] + Co2+ [extracellular space] -> ADP [cytosol] + Phosphate [cytosol] + H+ [cytosol] + Co2+ [cytosol]. Cobalt-ABC transport, encoded by bin32_SPAdes_re-assembly_contigs.fa_assembly.RAST.CDS.2055_mRNA and bin32_SPAdes_re-assembly_contigs.fa_assembly.RAST.CDS.2055 and bin32_SPAdes_re-assembly_contigs.fa_assembly.RAST.CDS.2347 and bin32_SPAdes_re-assembly_contigs.fa_assembly.RAST.CDS.2348 and bin32_SPAdes_re-assembly_contigs.fa_assembly.RAST.CDS.2348_mRNA and bin32_SPAdes_re-assembly_contigs.fa_assembly.RAST.CDS.2347_mRNA.
- H+ [extracellular space] + Uracil [extracellular space] <-> H+ [cytosol] + Uracil [cytosol]. Uracil permease (EC 2.A.40.-.-), encoded by bin32_SPAdes_re-assembly_contigs.fa_assembly.RAST.CDS.528 and bin32_SPAdes_re-assembly_contigs.fa_assembly.RAST.CDS.528_mRNA.
- H+ [extracellular space] + Choline [extracellular space] <-> H+ [cytosol] + Choline [cytosol]. choline transport via proton symport (periplasm), encoded by bin32_SPAdes_re-assembly_contigs.fa_assembly.RAST.CDS.684 and bin32_SPAdes_re-assembly_contigs.fa_assembly.RAST.CDS.684_mRNA.
- H2O [cytosol] + ATP [cytosol] + Cbl [extracellular space] -> ADP [cytosol] + Phosphate [cytosol] + H+ [cytosol] + Cbl [cytosol]. Cob(1)alamin transport via ABC system (periplasm) (EC 3.6.3.33), encoded by bin32_SPAdes_re-assembly_contigs.fa_assembly.RAST.CDS.1256 and bin32_SPAdes_re-assembly_contigs.fa_assembly.RAST.CDS.487 and bin32_SPAdes_re-assembly_contigs.fa_assembly.RAST.CDS.1256_mRNA and bin32_SPAdes_re-assembly_contigs.fa_assembly.RAST.CDS.489.
- Pyruvate [extracellular space] + H+ [extracellular space] <-> Pyruvate [cytosol] + H+ [cytosol]. pyruvate reversible transport via proton symport, no gene assigned.
- Acetate [extracellular space] + H+ [extracellular space] <-> Acetate [cytosol] + H+ [cytosol]. acetate reversible transport via proton symport (EC 2.A.1.13.-), no gene assigned.
- Sulfite [cytosol] <-> Sulfite [extracellular space]. sulfite transport via diffusion (extracellular to periplasm), no gene assigned.
- Nicotinamide [extracellular space] -> Nicotinamide [cytosol]. Nicotinamide transport, no gene assigned.
- H+ [extracellular space] + 5-Aminolevulinate [extracellular space] -> H+ [cytosol] + 5-Aminolevulinate [cytosol]. GABA-specific permease, no gene assigned.

Genes: bin32_SPAdes_re-assembly_contigs.fa_assembly.RAST.CDS.2055_mRNA, bin32_SPAdes_re-assembly_contigs.fa_assembly.RAST.CDS.2055, bin32_SPAdes_re-assembly_contigs.fa_assembly.RAST.CDS.2347, bin32_SPAdes_re-assembly_contigs.fa_assembly.RAST.CDS.2348, bin32_SPAdes_re-assembly_contigs.fa_assembly.RAST.CDS.2348_mRNA, bin32_SPAdes_re-assembly_contigs.fa_assembly.RAST.CDS.2347_mRNA, bin32_SPAdes_re-assembly_contigs.fa_assembly.RAST.CDS.528, bin32_SPAdes_re-assembly_contigs.fa_assembly.RAST.CDS.528_mRNA, bin32_SPAdes_re-assembly_contigs.fa_assembly.RAST.CDS.684, bin32_SPAdes_re-assembly_contigs.fa_assembly.RAST.CDS.684_mRNA, bin32_SPAdes_re-assembly_contigs.fa_assembly.RAST.CDS.1256, bin32_SPAdes_re-assembly_contigs.fa_assembly.RAST.CDS.487, bin32_SPAdes_re-assembly_contigs.fa_assembly.RAST.CDS.1256_mRNA, bin32_SPAdes_re-assembly_contigs.fa_assembly.RAST.CDS.489

Subsystem: Transport, extracellular